Phenylalanine, tyrosine and tryptophan biosynthesis in Agrilactobacillus composti DSM 18527 = JCM 14202
Subsystem of Lactobacillus composti DSM 18527 = JCM 14202 (Tjmoutinho/Lactobacillus), a genome-scale metabolic model of Agrilactobacillus composti DSM 18527 = JCM 14202. It holds 17 reactions and 16 genes.
The model file names no subsystems; reactions are grouped by the subsystem or pathway that their identifiers have in BiGG, VMH, KEGG or MetaCyc, so a group may be only a fragment of its pathway.

- ATP + Shikimate <-> ADP + H+ + 3-phosphoshikimate in the cytosol. ATP:shikimate 3-phosphotransferase (EC 2.7.1.71), encoded by 1423734_._3_._peg_._2916.
- Phosphoenolpyruvate + 3-phosphoshikimate -> Phosphate + 5-O--1-Carboxyvinyl-3-phosphoshikimate in the cytosol. Phosphoenolpyruvate:3-phosphoshikimate 5-O-(1-carboxyvinyl)-transferase (EC 2.5.1.19), no gene assigned.
- 5-O--1-Carboxyvinyl-3-phosphoshikimate -> Phosphate + Chorismate in the cytosol. 5-O-(1-Carboxyvinyl)-3-phosphoshikimate phosphate-lyase (chorismate-forming) (EC 4.2.3.5), encoded by 1423734_._3_._peg_._2947.
- L-Glutamine + Chorismate -> Pyruvate + L-Glutamate + H+ + Anthranilate in the cytosol. Chorismate pyruvate-lyase (amino-accepting) (EC 4.1.3.27), encoded by 1423734_._3_._peg_._1619.
- Anthranilate + PRPP -> PPi + H+ + N-5-phosphoribosyl-anthranilate in the cytosol. N-(5-Phospho-D-ribosyl)anthranilate:pyrophosphate phosphoribosyl-transferase (EC 2.4.2.18), encoded by 1423734_._3_._peg_._1205.
- N-5-phosphoribosyl-anthranilate <-> 1-(2-carboxyphenylamino)-1-deoxyribulose 5-phosphate in the cytosol. N-(5-Phospho-beta-D-ribosyl)anthranilate ketol-isomerase (EC 5.3.1.24), encoded by 1423734_._3_._peg_._1207.
- H+ + 1-(2-carboxyphenylamino)-1-deoxyribulose 5-phosphate -> H2O + CO2 + Indoleglycerol phosphate in the cytosol. 1-(2-Carboxyphenylamino)-1-deoxy-D-ribulose-5-phosphate carboxy-lyase(cyclizing) (EC 4.1.1.48), encoded by 1423734_._3_._peg_._1206.
- Indoleglycerol phosphate <-> Glyceraldehyde3-phosphate + indol in the cytosol. (1S,2R)-1-C-(indol-3-yl)glycerol 3-phosphate D-glyceraldehyde-3-phosphate-lyase (EC 4.1.2.8, 4.2.1.20), encoded by 1423734_._3_._peg_._1208 and 1423734_._3_._peg_._1209.
- L-Serine + indol -> H2O + L-Tryptophan in the cytosol. L-serine hydro-lyase (adding indole; L-tryptophan-forming) (EC 4.2.1.122, 4.2.1.20), encoded by 1423734_._3_._peg_._1208 and 1423734_._3_._peg_._1209.
- NH3 + Chorismate -> H2O + Pyruvate + H+ + Anthranilate in the cytosol. chorismate pyruvate-lyase (amino-accepting; anthranilate-forming) (EC 4.1.3.27), encoded by 1423734_._3_._peg_._1619.
- NADP + Shikimate <-> NADPH + H+ + 3-Dehydroshikimate in the cytosol. Shikimate:NADP+ 3-oxidoreductase (EC 1.1.1.25, 1.1.1.282), encoded by 1423734_._3_._peg_._242.
- Oxaloacetate + Pretyrosine <-> L-Aspartate + Prephenate in the cytosol. L-arogenate:2-oxoglutarate aminotransferase (EC 2.6.1.57, 2.6.1.78), encoded by 1423734_._3_._peg_._275 or 1423734_._3_._peg_._693.
- NAD + Prephenate -> NADH + CO2 + p-hydroxyphenylpyruvate in the cytosol. Prephenate:NAD+ oxidoreductase(decarboxylating) (EC 1.3.1.12), encoded by 1423734_._3_._peg_._2917.
- NADP + Prephenate -> NADPH + CO2 + p-hydroxyphenylpyruvate in the cytosol. Prephenate:NADP+ oxidoreductase(decarboxylating) (EC 1.3.1.13), encoded by 1423734_._3_._peg_._2917.
- H2O + Phosphoenolpyruvate + D-Erythrose4-phosphate -> Phosphate + DAHP in the cytosol. Phosphoenolpyruvate:D-erythrose-4-phosphate C-(1-carboxyvinyl)transferase (phosphate hydrolysing, 2-carboxy-2-oxoethyl-forming) (EC 2.5.1.54, 4.1.2.15), encoded by 1423734_._3_._peg_._3185.
- DAHP -> Phosphate + 5-Dehydroquinate in the cytosol. 2-Dehydro-3-deoxy-D-arabino-heptonate 7-phosphate phosphate-lyase (cyclyzing) (EC 4.2.3.4), encoded by 1423734_._3_._peg_._3184.
- 5-Dehydroquinate -> H2O + 3-Dehydroshikimate in the cytosol. 3-Dehydroquinate hydro-lyase (EC 4.2.1.10), encoded by 1423734_._3_._peg_._241 or 1423734_._3_._peg_._3183.

Genes: 1423734_._3_._peg_._1208, 1423734_._3_._peg_._1209, 1423734_._3_._peg_._2916, 1423734_._3_._peg_._2917, 1423734_._3_._peg_._3184, 1423734_._3_._peg_._1619, 1423734_._3_._peg_._242, 1423734_._3_._peg_._2947, 1423734_._3_._peg_._275, 1423734_._3_._peg_._693, 1423734_._3_._peg_._1207, 1423734_._3_._peg_._1205, 1423734_._3_._peg_._241, 1423734_._3_._peg_._3183, 1423734_._3_._peg_._3185, 1423734_._3_._peg_._1206